Pantothenate and CoA biosynthesis in Borrelia turicatae
Subsystem of 142.3 (emmamglass/PATHGENN), a genome-scale metabolic model of Borrelia turicatae. It holds 9 reactions and 6 genes.
The model file names no subsystems; reactions are grouped by the subsystem or pathway that their identifiers have in BiGG, VMH, KEGG or MetaCyc, so a group may be only a fragment of its pathway.
Identifiers like sdz:Asd1617_00381 are KEGG genes, often of other species, which seem to stand in for this genome's matching genes.

1. (R)-Pantoate:NADP+ 2-oxidoreductase (rxn37906_c), EC 1.1.1.169
   Pantoate + NADP <=> 2-Dehydropantoate + NADPH + H+  (cytosol)
   Genes: sdz:Asd1617_00381

2. CoA:apo-[acyl-carrier-protein] pantetheinephosphotransferase (rxn06023_c), EC 2.7.8.-, 2.7.8.7
   apo-ACP + CoA <=> Adenosine 3-5-bisphosphate + ACP  (cytosol)
   Genes: bpak:X966_00050

3. ATP:pantothenate 4'-phosphotransferase (rxn02128_c), EC 2.7.1.33, 2.7.1.34
   Pantetheine + ATP <=> Phosphopantetheine + ADP + H+  (cytosol)
   Genes: btu:BT0527

4. Pantetheine-Phosphate Adenylyltransferase (rxn32643_c), EC 2.7.7.3
   ATP + Phosphopantetheine => PPi + Dephospho-CoA  (cytosol)
   Genes: btu:BT0702

5. Dephospho-Coa Kinase (rxn33067_c), EC 2.7.1.24
   Dephospho-CoA + ATP => CoA + ADP + H+  (cytosol)
   Genes: btu:BT0547

6. ATP:pantothenate 4'-phosphotransferase (rxn12510_c), EC 2.7.1.33
   PAN + ATP <=> ADP + H+ + 4-phosphopantothenate  (cytosol)
   Genes: btu:BT0527

7. (R)-4'-Phosphopantothenate:L-Cysteine Ligase (rxn09177_c), EC 6.3.2.5
   4-phosphopantothenate + CTP + L-Cysteine => CMP + PPi + 2 H+ + (R)-4'-Phosphopantothenoyl-L-cysteine  (cytosol)
   Genes: btu:BT0812

8. N-[(R)-4'-Phosphopantothenoyl]-L-cysteine carboxy-lyase (rxn02341_c), EC 4.1.1.36
   (R)-4'-Phosphopantothenoyl-L-cysteine + H+ => Phosphopantetheine + CO2  (cytosol)
   Genes: btu:BT0812

9. ATP:pantothenate 4'-phosphotransferase (rxn03047_c), EC 2.7.1.33
   N-Pantothenoylcysteine + ATP <=> ADP + H+ + (R)-4'-Phosphopantothenoyl-L-cysteine  (cytosol)
   Genes: btu:BT0527